Squalene and cholesterol synthesis in Staphylococcus aureus M0408
Subsystem of AGORA2 Staphylococcus aureus M0408, a genome-scale metabolic model of Staphylococcus aureus M0408, version 2.01. It holds 5 reactions and 5 genes.

reaction | equation | compartment | EC | gene rule | PMID
HMGCOAS: Hydroxymethylglutaryl CoA synthase | Coenzyme A + proton + Hydroxymethylglutaryl-CoA <-> Acetoacetyl-CoA + Acetyl-CoA + Water | cytosol | 2.3.3.10 | SYY_RS08645 | -
MEVK1c: Mevalonate Kinase (ATP) Cytosol | ATP + (R)-mevalonate -> (R)-5-phosphonatomevalonate(3-) + ADP + proton | cytosol | - | SYY_RS17090 | -
PMEVKc: Phosphomevalonate Kinase, Cytosol | (R)-5-phosphonatomevalonate(3-) + ATP -> (R)-5-Diphosphomevalonate + ADP | cytosol | - | SYY_RS17080 | -
DPMVDc: Diphosphomevalonate Decarboxylase, Cytosol | (R)-5-Diphosphomevalonate + ATP -> ADP + Carbon dioxide + Isopentenyl diphosphate + hydrogenphosphate | cytosol | - | SYY_RS17085 | -
IPDDI: Isopentenyl-Diphosphate D-Isomerase | Isopentenyl diphosphate <-> Dimethylallyl diphosphate | cytosol | 5.3.3.2 | SYY_RS05630 | -

Genes: SYY_RS17085, SYY_RS08645, SYY_RS05630, SYY_RS17090, SYY_RS17080